A KEGG organism pathway
Organism: Comamonas terrigena (Prokaryotes > Bacteria > Betaproteobacteria > Comamonas)
The steps and any description are KEGG's general ones. This genome's genes are matched to them by orthology.
Only part of this genome's gene assignments is listed here. (part 1 of 7)

Reaction sequence 1:
(1) Acetyl-[acyl-carrier protein] + Malonyl-[acyl-carrier protein] <=> Acetoacetyl-[acp]. Acetyl-[acyl-carrier protein] + Malonyl-[acyl-carrier protein] <=> Acetoacetyl-[acp] + CO2 + Acyl-carrier protein (R04355, EC 2.3.1.179, 2.3.1.41). Catalysed by 3-oxoacyl-[acyl-carrier-protein] synthase I: fabB (CT3_36720); 3-oxoacyl-[acyl-carrier-protein] synthase II: fabF (CT3_34170), fabF2 (CT3_37080).
(2) Acetoacetyl-[acp] <=> (3R)-3-Hydroxybutanoyl-[acyl-carrier protein]. (3R)-3-Hydroxybutanoyl-[acyl-carrier protein] + NADP+ <=> Acetoacetyl-[acp] + NADPH + H+ (R04533, EC 1.1.1.100). Catalysed by 3-oxoacyl-[acyl-carrier protein] reductase: CT3_08490, CT3_13720, CT3_17040, CT3_31800, fabG_2 (CT3_34190).
(3) (3R)-3-Hydroxybutanoyl-[acyl-carrier protein] <=> But-2-enoyl-[acyl-carrier protein]. (3R)-3-Hydroxybutanoyl-[acyl-carrier protein] <=> But-2-enoyl-[acyl-carrier protein] + H2O (R04428, EC 4.2.1.59). Catalysed by 3-hydroxyacyl-[acyl-carrier protein] dehydratase / trans-2-decenoyl-[acyl-carrier protein] isomerase: fabA (CT3_36730); 3-hydroxyacyl-[acyl-carrier-protein] dehydratase: fabZ (CT3_13220).
(4) But-2-enoyl-[acyl-carrier protein] <=> Butyryl-[acp]. Butyryl-[acp] + NAD+ <=> But-2-enoyl-[acyl-carrier protein] + NADH + H+ (R04429, EC 1.3.1.9). Catalysed by enoyl-[acyl-carrier protein] reductase I: fabI (CT3_16340), CT3_37450. Alternatively: Butyryl-[acp] + NADP+ <=> But-2-enoyl-[acyl-carrier protein] + NADPH + H+ (R04430, EC 1.3.1.10). Catalysed by enoyl-[acyl-carrier protein] reductase I: fabI, CT3_37450.
(5) Butyryl-[acp] + Malonyl-[acyl-carrier protein] <=> 3-Oxohexanoyl-[acp]. Butyryl-[acp] + Malonyl-[acyl-carrier protein] <=> 3-Oxohexanoyl-[acp] + CO2 + Acyl-carrier protein (R04952, EC 2.3.1.179, 2.3.1.41). Catalysed by 3-oxoacyl-[acyl-carrier-protein] synthase I: fabB; 3-oxoacyl-[acyl-carrier-protein] synthase II: fabF, fabF2.
(6) 3-Oxohexanoyl-[acp] <=> (3R)-3-Hydroxyhexanoyl-[acyl-carrier protein]. (3R)-3-Hydroxyhexanoyl-[acyl-carrier protein] + NADP+ <=> 3-Oxohexanoyl-[acp] + NADPH + H+ (R04953, EC 1.1.1.100). Catalysed by 3-oxoacyl-[acyl-carrier protein] reductase: CT3_08490, CT3_13720, CT3_17040, CT3_31800, fabG_2.
(7) (3R)-3-Hydroxyhexanoyl-[acyl-carrier protein] <=> trans-Hex-2-enoyl-[acp]. (3R)-3-Hydroxyhexanoyl-[acyl-carrier protein] <=> trans-Hex-2-enoyl-[acp] + H2O (R04954, EC 4.2.1.59). Catalysed by 3-hydroxyacyl-[acyl-carrier protein] dehydratase / trans-2-decenoyl-[acyl-carrier protein] isomerase: fabA; 3-hydroxyacyl-[acyl-carrier-protein] dehydratase: fabZ.
(8) trans-Hex-2-enoyl-[acp] <=> Hexanoyl-[acp]. Hexanoyl-[acp] + NAD+ <=> trans-Hex-2-enoyl-[acp] + NADH + H+ (R04955, EC 1.3.1.9). Catalysed by enoyl-[acyl-carrier protein] reductase I: fabI, CT3_37450. Alternatively: Hexanoyl-[acp] + NADP+ <=> trans-Hex-2-enoyl-[acp] + NADPH + H+ (R04956, EC 1.3.1.10). Catalysed by enoyl-[acyl-carrier protein] reductase I: fabI, CT3_37450.
(9) Hexanoyl-[acp] + Malonyl-[acyl-carrier protein] <=> 3-Oxooctanoyl-[acp]. Hexanoyl-[acp] + Malonyl-[acyl-carrier protein] <=> 3-Oxooctanoyl-[acp] + CO2 + Acyl-carrier protein (R04957, EC 2.3.1.179, 2.3.1.41). Catalysed by 3-oxoacyl-[acyl-carrier-protein] synthase I: fabB; 3-oxoacyl-[acyl-carrier-protein] synthase II: fabF, fabF2.
(10) 3-Oxooctanoyl-[acp] <=> (3R)-3-Hydroxyoctanoyl-[acyl-carrier protein]. (3R)-3-Hydroxyoctanoyl-[acyl-carrier protein] + NADP+ <=> 3-Oxooctanoyl-[acp] + NADPH + H+ (R04536, EC 1.1.1.100). Catalysed by 3-oxoacyl-[acyl-carrier protein] reductase: CT3_08490, CT3_13720, CT3_17040, CT3_31800, fabG_2.
(11) (3R)-3-Hydroxyoctanoyl-[acyl-carrier protein] <=> trans-Oct-2-enoyl-[acp]. (3R)-3-Hydroxyoctanoyl-[acyl-carrier protein] <=> trans-Oct-2-enoyl-[acp] + H2O (R04537, EC 4.2.1.59). Catalysed by 3-hydroxyacyl-[acyl-carrier protein] dehydratase / trans-2-decenoyl-[acyl-carrier protein] isomerase: fabA; 3-hydroxyacyl-[acyl-carrier-protein] dehydratase: fabZ.
(12) trans-Oct-2-enoyl-[acp] <=> Octanoyl-[acp]. Octanoyl-[acp] + NAD+ <=> trans-Oct-2-enoyl-[acp] + NADH + H+ (R04958, EC 1.3.1.9). Catalysed by enoyl-[acyl-carrier protein] reductase I: fabI, CT3_37450. Alternatively: Octanoyl-[acp] + NADP+ <=> trans-Oct-2-enoyl-[acp] + NADPH + H+ (R04959, EC 1.3.1.10). Catalysed by enoyl-[acyl-carrier protein] reductase I: fabI, CT3_37450.
(13) Octanoyl-[acp] + Malonyl-[acyl-carrier protein] <=> 3-Oxodecanoyl-[acp]. Octanoyl-[acp] + Malonyl-[acyl-carrier protein] <=> 3-Oxodecanoyl-[acp] + CO2 + Acyl-carrier protein (R04960, EC 2.3.1.179, 2.3.1.41). Catalysed by 3-oxoacyl-[acyl-carrier-protein] synthase I: fabB; 3-oxoacyl-[acyl-carrier-protein] synthase II: fabF, fabF2.
(14) 3-Oxodecanoyl-[acp] <=> (3R)-3-Hydroxydecanoyl-[acyl-carrier protein]. (3R)-3-Hydroxydecanoyl-[acyl-carrier protein] + NADP+ <=> 3-Oxodecanoyl-[acp] + NADPH (R04534, EC 1.1.1.100). Catalysed by 3-oxoacyl-[acyl-carrier protein] reductase: CT3_08490, CT3_13720, CT3_17040, CT3_31800, fabG_2.
(15) (3R)-3-Hydroxydecanoyl-[acyl-carrier protein] <=> trans-Dec-2-enoyl-[acp]. (3R)-3-Hydroxydecanoyl-[acyl-carrier protein] <=> trans-Dec-2-enoyl-[acp] + H2O (R04535, EC 4.2.1.59). Catalysed by 3-hydroxyacyl-[acyl-carrier protein] dehydratase / trans-2-decenoyl-[acyl-carrier protein] isomerase: fabA; 3-hydroxyacyl-[acyl-carrier-protein] dehydratase: fabZ.
(16) trans-Dec-2-enoyl-[acp] <=> Decanoyl-[acp]. Decanoyl-[acp] + NAD+ <=> trans-Dec-2-enoyl-[acp] + NADH + H+ (R04961, EC 1.3.1.9). Catalysed by enoyl-[acyl-carrier protein] reductase I: fabI, CT3_37450. Alternatively: Decanoyl-[acp] + NADP+ <=> trans-Dec-2-enoyl-[acp] + NADPH + H+ (R04962, EC 1.3.1.10). Catalysed by enoyl-[acyl-carrier protein] reductase I: fabI, CT3_37450.
(17) Decanoyl-[acp] + Malonyl-[acyl-carrier protein] <=> 3-Oxododecanoyl-[acp]. Decanoyl-[acp] + Malonyl-[acyl-carrier protein] <=> 3-Oxododecanoyl-[acp] + CO2 + Acyl-carrier protein (R04963, EC 2.3.1.179, 2.3.1.41). Catalysed by 3-oxoacyl-[acyl-carrier-protein] synthase I: fabB; 3-oxoacyl-[acyl-carrier-protein] synthase II: fabF, fabF2.
(18) 3-Oxododecanoyl-[acp] <=> (3R)-3-Hydroxydodecanoyl-[acyl-carrier protein]. (3R)-3-Hydroxydodecanoyl-[acyl-carrier protein] + NADP+ <=> 3-Oxododecanoyl-[acp] + NADPH + H+ (R04964, EC 1.1.1.100). Catalysed by 3-oxoacyl-[acyl-carrier protein] reductase: CT3_08490, CT3_13720, CT3_17040, CT3_31800, fabG_2.
(19) (3R)-3-Hydroxydodecanoyl-[acyl-carrier protein] <=> trans-Dodec-2-enoyl-[acp]. (3R)-3-Hydroxydodecanoyl-[acyl-carrier protein] <=> trans-Dodec-2-enoyl-[acp] + H2O (R04965, EC 4.2.1.59). Catalysed by 3-hydroxyacyl-[acyl-carrier protein] dehydratase / trans-2-decenoyl-[acyl-carrier protein] isomerase: fabA; 3-hydroxyacyl-[acyl-carrier-protein] dehydratase: fabZ.
(20) trans-Dodec-2-enoyl-[acp] <=> Dodecanoyl-[acyl-carrier protein]. Dodecanoyl-[acyl-carrier protein] + NAD+ <=> trans-Dodec-2-enoyl-[acp] + NADH + H+ (R04724, EC 1.3.1.9). Catalysed by enoyl-[acyl-carrier protein] reductase I: fabI, CT3_37450. Alternatively: Dodecanoyl-[acyl-carrier protein] + NADP+ <=> trans-Dodec-2-enoyl-[acp] + NADPH + H+ (R04725, EC 1.3.1.10). Catalysed by enoyl-[acyl-carrier protein] reductase I: fabI, CT3_37450.
(21) Dodecanoyl-[acyl-carrier protein] + Malonyl-[acyl-carrier protein] <=> 3-Oxotetradecanoyl-[acp]. Dodecanoyl-[acyl-carrier protein] + Malonyl-[acyl-carrier protein] <=> 3-Oxotetradecanoyl-[acp] + CO2 + Acyl-carrier protein (R04726, EC 2.3.1.179, 2.3.1.41). Catalysed by 3-oxoacyl-[acyl-carrier-protein] synthase I: fabB; 3-oxoacyl-[acyl-carrier-protein] synthase II: fabF, fabF2.
(22) 3-Oxotetradecanoyl-[acp] <=> (3R)-3-Hydroxytetradecanoyl-[acyl-carrier protein]. (3R)-3-Hydroxytetradecanoyl-[acyl-carrier protein] + NADP+ <=> 3-Oxotetradecanoyl-[acp] + NADPH + H+ (R04566, EC 1.1.1.100). Catalysed by 3-oxoacyl-[acyl-carrier protein] reductase: CT3_08490, CT3_13720, CT3_17040, CT3_31800, fabG_2.
(23) (3R)-3-Hydroxytetradecanoyl-[acyl-carrier protein] <=> trans-Tetradec-2-enoyl-[acp]. (3R)-3-Hydroxytetradecanoyl-[acyl-carrier protein] <=> trans-Tetradec-2-enoyl-[acp] + H2O (R04568, EC 4.2.1.59). Catalysed by 3-hydroxyacyl-[acyl-carrier protein] dehydratase / trans-2-decenoyl-[acyl-carrier protein] isomerase: fabA; 3-hydroxyacyl-[acyl-carrier-protein] dehydratase: fabZ.
(24) trans-Tetradec-2-enoyl-[acp] <=> Tetradecanoyl-[acp]. Tetradecanoyl-[acp] + NAD+ <=> trans-Tetradec-2-enoyl-[acp] + NADH + H+ (R04966, EC 1.3.1.9). Catalysed by enoyl-[acyl-carrier protein] reductase I: fabI, CT3_37450. Alternatively: Tetradecanoyl-[acp] + NADP+ <=> trans-Tetradec-2-enoyl-[acp] + NADPH + H+ (R04967, EC 1.3.1.10). Catalysed by enoyl-[acyl-carrier protein] reductase I: fabI, CT3_37450.
(25) Tetradecanoyl-[acp] + Malonyl-[acyl-carrier protein] <=> 3-Oxohexadecanoyl-[acp]. Tetradecanoyl-[acp] + Malonyl-[acyl-carrier protein] <=> 3-Oxohexadecanoyl-[acp] + CO2 + Acyl-carrier protein (R04968, EC 2.3.1.179, 2.3.1.41). Catalysed by 3-oxoacyl-[acyl-carrier-protein] synthase I: fabB; 3-oxoacyl-[acyl-carrier-protein] synthase II: fabF, fabF2.
(26) 3-Oxohexadecanoyl-[acp] <=> (3R)-3-Hydroxypalmitoyl-[acyl-carrier protein]. (3R)-3-Hydroxypalmitoyl-[acyl-carrier protein] + NADP+ <=> 3-Oxohexadecanoyl-[acp] + NADPH + H+ (R04543, EC 1.1.1.100). Catalysed by 3-oxoacyl-[acyl-carrier protein] reductase: CT3_08490, CT3_13720, CT3_17040, CT3_31800, fabG_2.
(27) (3R)-3-Hydroxypalmitoyl-[acyl-carrier protein] <=> trans-Hexadec-2-enoyl-[acp]. (3R)-3-Hydroxypalmitoyl-[acyl-carrier protein] <=> trans-Hexadec-2-enoyl-[acp] + H2O (R04544, EC 4.2.1.59). Catalysed by 3-hydroxyacyl-[acyl-carrier protein] dehydratase / trans-2-decenoyl-[acyl-carrier protein] isomerase: fabA; 3-hydroxyacyl-[acyl-carrier-protein] dehydratase: fabZ.
(28) trans-Hexadec-2-enoyl-[acp] <=> Hexadecanoyl-[acp]. Hexadecanoyl-[acp] + NAD+ <=> trans-Hexadec-2-enoyl-[acp] + NADH + H+ (R04969, EC 1.3.1.9). Catalysed by enoyl-[acyl-carrier protein] reductase I: fabI, CT3_37450. Alternatively: Hexadecanoyl-[acp] + NADP+ <=> trans-Hexadec-2-enoyl-[acp] + NADPH + H+ (R04970, EC 1.3.1.10). Catalysed by enoyl-[acyl-carrier protein] reductase I: fabI, CT3_37450.

Reaction sequence 2:
(1) Palmitoyl-CoA <=> trans-Hexadec-2-enoyl-CoA. Palmitoyl-CoA + FAD <=> trans-Hexadec-2-enoyl-CoA + FADH2 (R01279, EC 1.3.8.7). Catalysed by acyl-CoA dehydrogenase: CT3_00840, CT3_05830, CT3_17090.
(2) trans-Hexadec-2-enoyl-CoA <=> (S)-3-Hydroxyhexadecanoyl-CoA. (S)-3-Hydroxyhexadecanoyl-CoA <=> trans-Hexadec-2-enoyl-CoA + H2O (R04738, EC 4.2.1.17). Catalysed by enoyl-CoA hydratase: paaF (CT3_34880).
(3) (S)-3-Hydroxyhexadecanoyl-CoA <=> 3-Oxopalmitoyl-CoA. (S)-3-Hydroxyhexadecanoyl-CoA + NAD+ <=> 3-Oxopalmitoyl-CoA + NADH + H+ (R04737, EC 1.1.1.35). Catalysed by 3-hydroxyacyl-CoA dehydrogenase: CT3_23420, CT3_36090, CT3_36380.
(4) 3-Oxopalmitoyl-CoA <=> Tetradecanoyl-CoA + Acetyl-CoA. Tetradecanoyl-CoA + Acetyl-CoA <=> CoA + 3-Oxopalmitoyl-CoA (R03991, EC 2.3.1.16). Catalysed by acetyl-CoA acyltransferase: CT3_36370.
(5) Tetradecanoyl-CoA <=> trans-Tetradec-2-enoyl-CoA. Tetradecanoyl-CoA + FAD <=> trans-Tetradec-2-enoyl-CoA + FADH2 (R03990, EC 1.3.8.7). Catalysed by acyl-CoA dehydrogenase: CT3_00840, CT3_05830, CT3_17090.
(6) trans-Tetradec-2-enoyl-CoA <=> (S)-3-Hydroxytetradecanoyl-CoA. (S)-3-Hydroxytetradecanoyl-CoA <=> trans-Tetradec-2-enoyl-CoA + H2O (R04740, EC 4.2.1.17). Catalysed by enoyl-CoA hydratase: paaF.
(7) (S)-3-Hydroxytetradecanoyl-CoA <=> 3-Oxotetradecanoyl-CoA. (S)-3-Hydroxytetradecanoyl-CoA + NAD+ <=> 3-Oxotetradecanoyl-CoA + NADH (R04739, EC 1.1.1.35). Catalysed by 3-hydroxyacyl-CoA dehydrogenase: CT3_23420, CT3_36090, CT3_36380.
(8) 3-Oxotetradecanoyl-CoA <=> Lauroyl-CoA + Acetyl-CoA. Lauroyl-CoA + Acetyl-CoA <=> CoA + 3-Oxotetradecanoyl-CoA (R03858, EC 2.3.1.16). Catalysed by acetyl-CoA acyltransferase: CT3_36370.
(9) Lauroyl-CoA <=> 2-trans-Dodecenoyl-CoA. Lauroyl-CoA + FAD <=> 2-trans-Dodecenoyl-CoA + FADH2 (R03857, EC 1.3.8.7). Catalysed by acyl-CoA dehydrogenase: CT3_00840, CT3_05830, CT3_17090.
(10) 2-trans-Dodecenoyl-CoA <=> (S)-3-Hydroxydodecanoyl-CoA. (S)-3-Hydroxydodecanoyl-CoA <=> 2-trans-Dodecenoyl-CoA + H2O (R04170, EC 4.2.1.17). Catalysed by enoyl-CoA hydratase: paaF.
(11) (S)-3-Hydroxydodecanoyl-CoA <=> 3-Oxododecanoyl-CoA. (S)-3-Hydroxydodecanoyl-CoA + NAD+ <=> 3-Oxododecanoyl-CoA + NADH + H+ (R04741, EC 1.1.1.35). Catalysed by 3-hydroxyacyl-CoA dehydrogenase: CT3_23420, CT3_36090, CT3_36380.
(12) 3-Oxododecanoyl-CoA <=> Decanoyl-CoA + Acetyl-CoA. Decanoyl-CoA + Acetyl-CoA <=> CoA + 3-Oxododecanoyl-CoA (R04742, EC 2.3.1.16). Catalysed by acetyl-CoA acyltransferase: CT3_36370.
(13) Decanoyl-CoA <=> trans-Dec-2-enoyl-CoA. Decanoyl-CoA + FAD <=> trans-Dec-2-enoyl-CoA + FADH2 (R04754, EC 1.3.8.7). Catalysed by acyl-CoA dehydrogenase: CT3_00840, CT3_05830, CT3_17090.
(14) trans-Dec-2-enoyl-CoA <=> (S)-Hydroxydecanoyl-CoA. (S)-Hydroxydecanoyl-CoA <=> trans-Dec-2-enoyl-CoA + H2O (R04744, EC 4.2.1.17). Catalysed by enoyl-CoA hydratase: paaF.
(15) (S)-Hydroxydecanoyl-CoA <=> 3-Oxodecanoyl-CoA. (S)-Hydroxydecanoyl-CoA + NAD+ <=> 3-Oxodecanoyl-CoA + NADH + H+ (R04743, EC 1.1.1.35). Catalysed by 3-hydroxyacyl-CoA dehydrogenase: CT3_23420, CT3_36090, CT3_36380.
(16) 3-Oxodecanoyl-CoA <=> Octanoyl-CoA + Acetyl-CoA. Octanoyl-CoA + Acetyl-CoA <=> CoA + 3-Oxodecanoyl-CoA (R03778, EC 2.3.1.16). Catalysed by acetyl-CoA acyltransferase: CT3_36370.
(17) Octanoyl-CoA <=> trans-Oct-2-enoyl-CoA. Octanoyl-CoA + FAD <=> trans-Oct-2-enoyl-CoA + FADH2 (R03777, EC 1.3.8.7). Catalysed by acyl-CoA dehydrogenase: CT3_00840, CT3_05830, CT3_17090.
(18) trans-Oct-2-enoyl-CoA <=> (S)-3-Hydroxyoctanoyl-CoA. (S)-3-Hydroxyoctanoyl-CoA <=> trans-Oct-2-enoyl-CoA + H2O (R04746, EC 4.2.1.17). Catalysed by enoyl-CoA hydratase: paaF.
(19) (S)-3-Hydroxyoctanoyl-CoA <=> 3-Oxooctanoyl-CoA. (S)-3-Hydroxyoctanoyl-CoA + NAD+ <=> 3-Oxooctanoyl-CoA + NADH + H+ (R04745, EC 1.1.1.35). Catalysed by 3-hydroxyacyl-CoA dehydrogenase: CT3_23420, CT3_36090, CT3_36380.
(20) 3-Oxooctanoyl-CoA <=> Hexanoyl-CoA + Acetyl-CoA. Hexanoyl-CoA + Acetyl-CoA <=> CoA + 3-Oxooctanoyl-CoA (R04747, EC 2.3.1.16). Catalysed by acetyl-CoA acyltransferase: CT3_36370.
(21) Hexanoyl-CoA <=> trans-Hex-2-enoyl-CoA. Hexanoyl-CoA + FAD <=> trans-Hex-2-enoyl-CoA + FADH2 (R04751, EC 1.3.8.1, 1.3.8.7). Catalysed by butyryl-CoA dehydrogenase: CT3_04670; acyl-CoA dehydrogenase: CT3_00840, CT3_05830, CT3_17090.
(22) trans-Hex-2-enoyl-CoA <=> (S)-Hydroxyhexanoyl-CoA. (S)-Hydroxyhexanoyl-CoA <=> trans-Hex-2-enoyl-CoA + H2O (R04749, EC 4.2.1.17). Catalysed by enoyl-CoA hydratase: paaF.
(23) (S)-Hydroxyhexanoyl-CoA <=> 3-Oxohexanoyl-CoA. (S)-Hydroxyhexanoyl-CoA + NAD+ <=> 3-Oxohexanoyl-CoA + NADH + H+ (R04748, EC 1.1.1.35). Catalysed by 3-hydroxyacyl-CoA dehydrogenase: CT3_23420, CT3_36090, CT3_36380.
(24) 3-Oxohexanoyl-CoA <=> Butanoyl-CoA + Acetyl-CoA. Acetyl-CoA + Butanoyl-CoA <=> CoA + 3-Oxohexanoyl-CoA (R01177, EC 2.3.1.16, 2.3.1.9). Catalysed by acetyl-CoA C-acetyltransferase: CT3_00160, CT3_04630, phbA (CT3_19760), CT3_23410, CT3_36080; acetyl-CoA acyltransferase: CT3_36370.
(25) Butanoyl-CoA <=> Crotonoyl-CoA. Butanoyl-CoA + FAD <=> FADH2 + Crotonoyl-CoA (R01175, EC 1.3.8.1, 1.3.8.7). Catalysed by butyryl-CoA dehydrogenase: CT3_04670; acyl-CoA dehydrogenase: CT3_00840, CT3_05830, CT3_17090.
(26) Crotonoyl-CoA <=> (S)-3-Hydroxybutanoyl-CoA. (S)-3-Hydroxybutanoyl-CoA <=> Crotonoyl-CoA + H2O (R03026, EC 4.2.1.17). Catalysed by enoyl-CoA hydratase: paaF.
(27) (S)-3-Hydroxybutanoyl-CoA <=> Acetoacetyl-CoA. (S)-3-Hydroxybutanoyl-CoA + NAD+ <=> Acetoacetyl-CoA + NADH + H+ (R01975, EC 1.1.1.35). Catalysed by 3-hydroxyacyl-CoA dehydrogenase: CT3_23420, CT3_36090, CT3_36380.
(28) Acetoacetyl-CoA <=> Acetyl-CoA. 2 Acetyl-CoA <=> CoA + Acetoacetyl-CoA (R00238, EC 2.3.1.16, 2.3.1.9). Catalysed by acetyl-CoA C-acetyltransferase: CT3_00160, CT3_04630, phbA, CT3_23410, CT3_36080; acetyl-CoA acyltransferase: CT3_36370.

Reaction sequence 3 (genes listed for only part of it):
(1) GTP <=> Formamidopyrimidine nucleoside triphosphate. GTP + H2O <=> Formamidopyrimidine nucleoside triphosphate (R00428, EC 3.5.4.16). Catalysed by GTP cyclohydrolase IA: folE (CT3_07600).
(2) Formamidopyrimidine nucleoside triphosphate <=> 2,5-Diaminopyrimidine nucleoside triphosphate. Formamidopyrimidine nucleoside triphosphate + H2O <=> 2,5-Diaminopyrimidine nucleoside triphosphate + Formate (R05046, EC 3.5.4.16). Catalysed by GTP cyclohydrolase IA: folE.
(3) 2,5-Diaminopyrimidine nucleoside triphosphate <=> 2,5-Diamino-6-(5'-triphosphoryl-3',4'-trihydroxy-2'-oxopentyl)-amino-4-oxopyrimidine (R05048, EC 3.5.4.16). Catalysed by GTP cyclohydrolase IA: folE.
(4) 2,5-Diamino-6-(5'-triphosphoryl-3',4'-trihydroxy-2'-oxopentyl)-amino-4-oxopyrimidine <=> 7,8-Dihydroneopterin 3'-triphosphate. 7,8-Dihydroneopterin 3'-triphosphate + H2O <=> 2,5-Diamino-6-(5'-triphosphoryl-3',4'-trihydroxy-2'-oxopentyl)-amino-4-oxopyrimidine (R04639, EC 3.5.4.16). Catalysed by GTP cyclohydrolase IA: folE.
(5) 7,8-Dihydroneopterin 3'-triphosphate <=> Dihydroneopterin phosphate. 7,8-Dihydroneopterin 3'-triphosphate + H2O <=> Dihydroneopterin phosphate + Diphosphate (R04638, EC 3.6.1.67). Catalysed by dihydroneopterin triphosphate diphosphatase: ntpA (CT3_07580).
(6) Dihydroneopterin phosphate <=> 7,8-Dihydroneopterin. Reaction R04621.
  Alternative to steps 5-6: 7,8-Dihydroneopterin 3'-triphosphate <=> 7,8-Dihydroneopterin. 7,8-Dihydroneopterin 3'-triphosphate + 3 H2O <=> 7,8-Dihydroneopterin + 3 Orthophosphate (R04620, EC 3.1.3.1). Catalysed by alkaline phosphatase D: CT3_03860.
(7) 7,8-Dihydroneopterin <=> 6-(Hydroxymethyl)-7,8-dihydropterin. 7,8-Dihydroneopterin <=> Glycolaldehyde + 6-(Hydroxymethyl)-7,8-dihydropterin (R03504, EC 4.1.2.25). Catalysed by 7,8-dihydroneopterin aldolase/epimerase/oxygenase: folB (CT3_37010), CT3_37020.
(8) 6-(Hydroxymethyl)-7,8-dihydropterin <=> 6-Hydroxymethyl-7,8-dihydropterin diphosphate. ATP + 6-(Hydroxymethyl)-7,8-dihydropterin <=> AMP + 6-Hydroxymethyl-7,8-dihydropterin diphosphate (R03503, EC 2.7.6.3). Catalysed by 2-amino-4-hydroxy-6-hydroxymethyldihydropteridine diphosphokinase: folK (CT3_32060).
(9) From the product of step 7: 6-(Hydroxymethyl)-7,8-dihydropterin <=> Dihydropteroate. 6-(Hydroxymethyl)-7,8-dihydropterin + 4-Aminobenzoate <=> Dihydropteroate + H2O (R03066, EC 2.5.1.15). Catalysed by dihydropteroate synthase: folP (CT3_13350).
(10) From the product of step 8: 6-Hydroxymethyl-7,8-dihydropterin diphosphate <=> Dihydropteroate. 6-Hydroxymethyl-7,8-dihydropterin diphosphate + 4-Aminobenzoate <=> Diphosphate + Dihydropteroate (R03067, EC 2.5.1.15). Catalysed by dihydropteroate synthase: folP.
(11) Dihydropteroate <=> Dihydrofolate. ATP + Dihydropteroate + L-Glutamate <=> ADP + Orthophosphate + Dihydrofolate (R02237, EC 6.3.2.12, 6.3.2.17). Catalysed by dihydrofolate synthase / folylpolyglutamate synthase: folC (CT3_26670).
(12) Dihydrofolate <=> Tetrahydrofolate. Tetrahydrofolate + NAD+ <=> Dihydrofolate + NADH + H+ (R00936, EC 1.5.1.3). Catalysed by dihydrofolate reductase: CT3_30080. Alternatively: Tetrahydrofolate + NADP+ <=> Dihydrofolate + NADPH + H+ (R00939, EC 1.5.1.3). Catalysed by dihydrofolate reductase: CT3_30080.

Reaction sequence 4:
(1) Acetyl-CoA + Oxaloacetate <=> Citrate. Citrate + CoA <=> Acetyl-CoA + H2O + Oxaloacetate (R00351, EC 2.3.3.1, 2.3.3.5). Catalysed by citrate synthase: gltA (CT3_11460); 2-methylcitrate synthase: prpC (CT3_15570).
(2) Citrate <=> Isocitrate. Citrate <=> cis-Aconitate + H2O (R01325, EC 4.2.1.3). Catalysed by aconitate hydratase 2 / 2-methylisocitrate dehydratase: acnB (CT3_11570); aconitate hydratase A / 2-methylisocitrate dehydratase: acnA (CT3_11580). Then: Isocitrate <=> cis-Aconitate + H2O (R01900, EC 4.2.1.3). Catalysed by aconitate hydratase 2 / 2-methylisocitrate dehydratase: acnB; aconitate hydratase A / 2-methylisocitrate dehydratase: acnA. Alternatively: Citrate <=> Isocitrate (R01324, EC 4.2.1.3). Catalysed by aconitate hydratase 2 / 2-methylisocitrate dehydratase: acnB; aconitate hydratase A / 2-methylisocitrate dehydratase: acnA.
(3) Isocitrate <=> 2-Oxoglutarate. Isocitrate + NADP+ <=> Oxalosuccinate + NADPH + H+ (R01899, EC 1.1.1.42). Catalysed by isocitrate dehydrogenase: icd (CT3_20720), icdA (CT3_20830). Then: Oxalosuccinate <=> 2-Oxoglutarate + CO2 (R00268, EC 1.1.1.42). Catalysed by isocitrate dehydrogenase: icd, icdA. Alternatively: Isocitrate + NADP+ <=> 2-Oxoglutarate + CO2 + NADPH + H+ (R00267, EC 1.1.1.42). Catalysed by isocitrate dehydrogenase: icd, icdA.
(4) 2-Oxoglutarate + Enzyme N6-(lipoyl)lysine => [Dihydrolipoyllysine-residue succinyltransferase] S-succinyldihydrolipoyllysine. 2-Oxoglutarate + Thiamin diphosphate <=> 3-Carboxy-1-hydroxypropyl-ThPP + CO2 (R00621, EC 1.2.4.2). Catalysed by 2-oxoglutarate dehydrogenase E1 component: sucA (CT3_22230). Then: 3-Carboxy-1-hydroxypropyl-ThPP + Enzyme N6-(lipoyl)lysine <=> [Dihydrolipoyllysine-residue succinyltransferase] S-succinyldihydrolipoyllysine + Thiamin diphosphate (R03316, EC 1.2.4.2). Catalysed by 2-oxoglutarate dehydrogenase E1 component: sucA. Alternatively: 2-Oxoglutarate + Enzyme N6-(lipoyl)lysine <=> [Dihydrolipoyllysine-residue succinyltransferase] S-succinyldihydrolipoyllysine + CO2 (R01700, EC 1.2.4.2). Catalysed by 2-oxoglutarate dehydrogenase E1 component: sucA.
(5) [Dihydrolipoyllysine-residue succinyltransferase] S-succinyldihydrolipoyllysine => Succinyl-CoA + Enzyme N6-(dihydrolipoyl)lysine. Succinyl-CoA + Enzyme N6-(dihydrolipoyl)lysine <=> CoA + [Dihydrolipoyllysine-residue succinyltransferase] S-succinyldihydrolipoyllysine (R02570, EC 2.3.1.61). Catalysed by 2-oxoglutarate dehydrogenase E2 component (dihydrolipoamide succinyltransferase): sucB (CT3_22220).
(6) Enzyme N6-(dihydrolipoyl)lysine <=> Enzyme N6-(lipoyl)lysine. Enzyme N6-(dihydrolipoyl)lysine + NAD+ <=> Enzyme N6-(lipoyl)lysine + NADH + H+ (R07618, EC 1.8.1.4). Catalysed by dihydrolipoyl dehydrogenase: CT3_09440, lpdA (CT3_21800), odhL (CT3_22210).
(7) Succinyl-CoA <=> Succinate. ATP + Succinate + CoA <=> ADP + Orthophosphate + Succinyl-CoA (R00405, EC 6.2.1.5). Catalysed by succinyl-CoA synthetase alpha subunit: sucD (CT3_40470); succinyl-CoA synthetase beta subunit: sucC (CT3_40460). Alternatively: Succinyl-CoA + Acetate <=> Acetyl-CoA + Succinate (R10343, EC 2.8.3.18). Catalysed by succinyl-CoA:acetate CoA-transferase: CT3_00490, CT3_01070.
(8) Succinate <=> Fumarate. Quinone + Succinate <=> Hydroquinone + Fumarate (R02164, EC 1.3.5.1). Catalysed by succinate dehydrogenase flavoprotein subunit: sdhA (CT3_11490); succinate dehydrogenase iron-sulfur subunit: sdhB (CT3_11480); succinate dehydrogenase cytochrome b subunit: sdhC (CT3_11510); succinate dehydrogenase membrane anchor subunit: sdhD (CT3_11500).
(9) Fumarate <=> (S)-Malate. (S)-Malate <=> Fumarate + H2O (R01082, EC 4.2.1.2). Catalysed by fumarate hydratase, class I: CT3_14380; fumarate hydratase, class II: fumC (CT3_14390).
(10) (S)-Malate <=> Oxaloacetate. (S)-Malate + NAD+ <=> Oxaloacetate + NADH + H+ (R00342, EC 1.1.1.37). Catalysed by malate dehydrogenase: mdH (CT3_11530).

Reaction sequence 5:
(1) 5-Phospho-alpha-D-ribose 1-diphosphate + L-Glutamine <=> 5-Phosphoribosylamine. 5-Phosphoribosylamine + Diphosphate + L-Glutamate <=> L-Glutamine + 5-Phospho-alpha-D-ribose 1-diphosphate + H2O (R01072, EC 2.4.2.14). Catalysed by amidophosphoribosyltransferase: purF (CT3_26640).
(2) 5-Phosphoribosylamine <=> 5'-Phosphoribosylglycinamide. ATP + 5-Phosphoribosylamine + Glycine <=> ADP + Orthophosphate + 5'-Phosphoribosylglycinamide (R04144, EC 6.3.4.13). Catalysed by phosphoribosylamine---glycine ligase: purD (CT3_22710).
(3) 5'-Phosphoribosylglycinamide <=> 5'-Phosphoribosyl-N-formylglycinamide. 10-Formyltetrahydrofolate + 5'-Phosphoribosylglycinamide <=> Tetrahydrofolate + 5'-Phosphoribosyl-N-formylglycinamide (R04325, EC 2.1.2.2). Catalysed by phosphoribosylglycinamide formyltransferase 1: purN (CT3_08630). Alternatively: Formate + ATP + 5'-Phosphoribosylglycinamide <=> ADP + Orthophosphate + 5'-Phosphoribosyl-N-formylglycinamide (R06974, EC 6.3.1.21). Catalysed by phosphoribosylglycinamide formyltransferase 2: purT (CT3_33980).
(4) 5'-Phosphoribosyl-N-formylglycinamide <=> 2-(Formamido)-N1-(5'-phosphoribosyl)acetamidine. ATP + 5'-Phosphoribosyl-N-formylglycinamide + L-Glutamine + H2O <=> ADP + Orthophosphate + 2-(Formamido)-N1-(5'-phosphoribosyl)acetamidine + L-Glutamate (R04463, EC 6.3.5.3). Catalysed by phosphoribosylformylglycinamidine synthase: purL (CT3_17860).
(5) 2-(Formamido)-N1-(5'-phosphoribosyl)acetamidine <=> Aminoimidazole ribotide. ATP + 2-(Formamido)-N1-(5'-phosphoribosyl)acetamidine <=> ADP + Orthophosphate + Aminoimidazole ribotide (R04208, EC 6.3.3.1). Catalysed by phosphoribosylformylglycinamidine cyclo-ligase: purM (CT3_32100).
(6) Aminoimidazole ribotide <=> 5-Carboxyamino-1-(5-phospho-D-ribosyl)imidazole. ATP + Aminoimidazole ribotide + HCO3- <=> ADP + Orthophosphate + 5-Carboxyamino-1-(5-phospho-D-ribosyl)imidazole (R07404, EC 6.3.4.18). Catalysed by 5-(carboxyamino)imidazole ribonucleotide synthase: purK (CT3_39950).
(7) 5-Carboxyamino-1-(5-phospho-D-ribosyl)imidazole <=> 1-(5-Phospho-D-ribosyl)-5-amino-4-imidazolecarboxylate (R07405, EC 5.4.99.18). Catalysed by 5-(carboxyamino)imidazole ribonucleotide mutase: purE (CT3_39940).
(8) 1-(5-Phospho-D-ribosyl)-5-amino-4-imidazolecarboxylate <=> 1-(5'-Phosphoribosyl)-5-amino-4-(N-succinocarboxamide)-imidazole. ATP + 1-(5-Phospho-D-ribosyl)-5-amino-4-imidazolecarboxylate + L-Aspartate <=> ADP + Orthophosphate + 1-(5'-Phosphoribosyl)-5-amino-4-(N-succinocarboxamide)-imidazole (R04591, EC 6.3.2.6). Catalysed by phosphoribosylaminoimidazole-succinocarboxamide synthase: purC (CT3_39880).
(9) 1-(5'-Phosphoribosyl)-5-amino-4-(N-succinocarboxamide)-imidazole <=> 1-(5'-Phosphoribosyl)-5-amino-4-imidazolecarboxamide. 1-(5'-Phosphoribosyl)-5-amino-4-(N-succinocarboxamide)-imidazole <=> Fumarate + 1-(5'-Phosphoribosyl)-5-amino-4-imidazolecarboxamide (R04559, EC 4.3.2.2). Catalysed by adenylosuccinate lyase: purB (CT3_40770).
(10) 1-(5'-Phosphoribosyl)-5-amino-4-imidazolecarboxamide <=> 1-(5'-Phosphoribosyl)-5-formamido-4-imidazolecarboxamide. 10-Formyltetrahydrofolate + 1-(5'-Phosphoribosyl)-5-amino-4-imidazolecarboxamide <=> Tetrahydrofolate + 1-(5'-Phosphoribosyl)-5-formamido-4-imidazolecarboxamide (R04560, EC 2.1.2.3). Catalysed by phosphoribosylaminoimidazolecarboxamide formyltransferase / IMP cyclohydrolase: purH (CT3_09290).
(11) 1-(5'-Phosphoribosyl)-5-formamido-4-imidazolecarboxamide <=> IMP. IMP + H2O <=> 1-(5'-Phosphoribosyl)-5-formamido-4-imidazolecarboxamide (R01127, EC 3.5.4.10). Catalysed by phosphoribosylaminoimidazolecarboxamide formyltransferase / IMP cyclohydrolase: purH.

Reaction sequence 6:
(1) Pyruvate <=> (S)-2-Acetolactate. (S)-2-Acetolactate + CO2 <=> 2 Pyruvate (R00226, EC 2.2.1.6). Catalysed by acetolactate synthase I/II/III large subunit: CT3_11850, ilvI (CT3_14050), CT3_19150; acetolactate synthase I/III small subunit: ilvH (CT3_14060).
(2) (S)-2-Acetolactate <=> 3-Hydroxy-3-methyl-2-oxobutanoic acid (R05071, EC 1.1.1.86). Catalysed by ketol-acid reductoisomerase: ilvC (CT3_14070).
(3) 3-Hydroxy-3-methyl-2-oxobutanoic acid => (R)-2,3-Dihydroxy-3-methylbutanoate. (R)-2,3-Dihydroxy-3-methylbutanoate + NADP+ <=> 3-Hydroxy-3-methyl-2-oxobutanoic acid + NADPH + H+ (R04440, EC 1.1.1.86). Catalysed by ketol-acid reductoisomerase: ilvC.
  Alternative to steps 2-3: (S)-2-Acetolactate => (R)-2,3-Dihydroxy-3-methylbutanoate. (R)-2,3-Dihydroxy-3-methylbutanoate + NADP+ <=> (S)-2-Acetolactate + NADPH + H+ (R04439, EC 1.1.1.86). Catalysed by ketol-acid reductoisomerase: ilvC.
(4) (R)-2,3-Dihydroxy-3-methylbutanoate <=> 3-Methyl-2-oxobutanoic acid. (R)-2,3-Dihydroxy-3-methylbutanoate <=> 3-Methyl-2-oxobutanoic acid + H2O (R04441, EC 4.2.1.9). Catalysed by dihydroxy-acid dehydratase: ilvD (CT3_14500).
(5) 3-Methyl-2-oxobutanoic acid <=> L-Valine. L-Valine + 2-Oxoglutarate <=> 3-Methyl-2-oxobutanoic acid + L-Glutamate (R01214, EC 2.6.1.42). Catalysed by branched-chain amino acid aminotransferase: ilvE (CT3_01690).
(6) New starting compound: 2-Oxobutanoate <=> (S)-2-Aceto-2-hydroxybutanoate. Pyruvate + 2-Oxobutanoate <=> (S)-2-Aceto-2-hydroxybutanoate + CO2 (R08648, EC 2.2.1.6). Catalysed by acetolactate synthase I/II/III large subunit: CT3_11850, ilvI, CT3_19150; acetolactate synthase I/III small subunit: ilvH.
(7) (S)-2-Aceto-2-hydroxybutanoate <=> (R)-3-Hydroxy-3-methyl-2-oxopentanoate (R05069, EC 1.1.1.86). Catalysed by ketol-acid reductoisomerase: ilvC.
(8) (R)-3-Hydroxy-3-methyl-2-oxopentanoate => (R)-2,3-Dihydroxy-3-methylpentanoate. (R)-2,3-Dihydroxy-3-methylpentanoate + NADP+ <=> (R)-3-Hydroxy-3-methyl-2-oxopentanoate + NADPH + H+ (R05068, EC 1.1.1.86). Catalysed by ketol-acid reductoisomerase: ilvC.
(9) (R)-2,3-Dihydroxy-3-methylpentanoate <=> (S)-3-Methyl-2-oxopentanoic acid. (R)-2,3-Dihydroxy-3-methylpentanoate <=> (S)-3-Methyl-2-oxopentanoic acid + H2O (R05070, EC 4.2.1.9). Catalysed by dihydroxy-acid dehydratase: ilvD.
(10) (S)-3-Methyl-2-oxopentanoic acid <=> L-Isoleucine. L-Isoleucine + 2-Oxoglutarate <=> (S)-3-Methyl-2-oxopentanoic acid + L-Glutamate (R02199, EC 2.6.1.42). Catalysed by branched-chain amino acid aminotransferase: ilvE.

Reaction sequence 7:
(1) L-Glutamate <=> L-Glutamyl-tRNA(Glu). tRNA(Glu) + L-Glutamate + ATP <=> L-Glutamyl-tRNA(Glu) + Diphosphate + AMP (R05578, EC 6.1.1.17). Catalysed by glutamyl-tRNA synthetase: gltX (CT3_26620).
(2) L-Glutamyl-tRNA(Glu) <=> (S)-4-Amino-5-oxopentanoate. L-Glutamyl-tRNA(Glu) + NADPH + H+ <=> (S)-4-Amino-5-oxopentanoate + tRNA(Glu) + NADP+ (R04109, EC 1.2.1.70). Catalysed by glutamyl-tRNA reductase: hemA (CT3_07360).
(3) (S)-4-Amino-5-oxopentanoate <=> 5-Aminolevulinate. 5-Aminolevulinate <=> (S)-4-Amino-5-oxopentanoate (R02272, EC 5.4.3.8). Catalysed by glutamate-1-semialdehyde 2,1-aminomutase: hemL_1 (CT3_09350), hemL_2 (CT3_32050).
(4) 5-Aminolevulinate <=> Porphobilinogen. 2 5-Aminolevulinate <=> Porphobilinogen + 2 H2O (R00036, EC 4.2.1.24). Catalysed by porphobilinogen synthase: hemB (CT3_02240).
(5) Porphobilinogen <=> Hydroxymethylbilane. 4 Porphobilinogen + H2O <=> Hydroxymethylbilane + 4 Ammonia (R00084, EC 2.5.1.61). Catalysed by hydroxymethylbilane synthase: hemC (CT3_08040).
(6) Hydroxymethylbilane <=> Uroporphyrinogen III. Hydroxymethylbilane <=> Uroporphyrinogen III + H2O (R03165, EC 4.2.1.75). Catalysed by uroporphyrinogen-III synthase: CT3_08030.
(7) Uroporphyrinogen III <=> Coproporphyrinogen III. Uroporphyrinogen III <=> Coproporphyrinogen III + 4 CO2 (R03197, EC 4.1.1.37). Catalysed by uroporphyrinogen decarboxylase: hemE (CT3_03760).

Name of this pathway: Metabolic pathways - Comamonas terrigena
KEGG pathway ctez01100
Class: Pathway map
